Plant polysaccharide degradation in Escherichia coli SE11
Subsystem of AGORA 1.03 Escherichia coli SE11, a genome-scale metabolic model of Escherichia coli SE11. It holds 4 reactions and 1 gene.

1. Alpha-galactosidase (EC 3.2.1.22) (MANA4)
   H2O + mannotriose (beta-1,4) <-> D-Galactose + Melibiose  (cytosol)
   Genes: 6666666.59080.peg.4655

2. a-galactosidase (stachyose) (STYSGH)
   H2O + Stachyose <-> D-Galactose + Raffinose  (cytosol)
   Genes: 6666666.59080.peg.4655

3. Raffinose galactohydrolase (RAFGH), EC 3.2.1, 3.2.1.22
   H2O + Raffinose -> D-Galactose + Sucrose  (cytosol)
   Genes: 6666666.59080.peg.4655

4. a-galactosidase (melibiose) (GALS3), EC 3.2.1.22
   H2O + Melibiose -> D-Galactose + D-glucose  (cytosol)
   Genes: 6666666.59080.peg.4655